Path2Models BMID000000141578: Toluene degradation
Organism: Anaeromyxobacter dehalogenans (strain 2CP-C)
2 reactions and 2 genes.
The model assigns no subsystems; reactions are grouped by the KEGG pathway of their KEGG reaction, so a group may be only a fragment of its pathway. Arrows are two-way because the pipeline did not curate directions.

1. Toluene,NADPH:oxogen oxidoreductase (3-hydroxylating) (MNXR15357_i), EC 1.14.13.-
   H2O + 3-phenylphenol + NADP(+) <=> H(+) + dioxygen + NADPH + toluene  (intracellular)
   Genes: Adeh_0662

2. R05599 (MNXR16220_i), EC 4.2.1.-
   H2O + (E)-2-benzylidenesuccinyl-CoA(5-) <=> 2-carboxymethyl-3-hydroxyphenylpropionyl-CoA  (intracellular)
   Genes: MetaCyc_GI2Z_3797_MONOMER